One subsystem of Path2Models BMID000000142493, a genome-scale metabolic model of Cardinium endosymbiont cEper1 of Encarsia pergandiella: 6 reactions and 4 genes.
The model assigns no subsystems; reactions are grouped by the KEGG pathway of their KEGG reaction, so a group may be only a fragment of its pathway. Arrows are two-way because the pipeline did not curate directions.

1. 2-Phospho-D-glycerate 2,3-phosphomutase, EC 5.4.2.1, 5.4.2.4
   3-phospho-D-glycerate ⇌ 2-phospho-D-glycerate  (intracellular)
   Genes: CAHE_0692
   KEGG R01518

2. dihydrolipoylprotein:NAD+ oxidoreductase, EC 1.8.1.4
   H(+) + NADH(2-) + lipoylprotein ⇌ dihydrolipoylprotein + NAD(+)  (intracellular)
   Genes: CAHE_0581
   KEGG R03815

3. S-aminomethyldihydrolipoylprotein:(6S)-tetrahydrofolate aminomethyltransferase (ammonia-forming), EC 2.1.2.10
   NH4(+) + dihydrolipoylprotein + (6R)-5,10-methylenetetrahydrofolate ⇌ (6S)-5,6,7,8-tetrahydrofolate + S(8)-aminomethyldihydrolipoylprotein  (intracellular)
   Genes: CAHE_0589
   KEGG R04125

4. 5,10-Methylenetetrahydrofolate:glycine hydroxymethyltransferase, EC 2.1.2.1
   (6R)-5,10-methylenetetrahydrofolate + H2O + glycine ⇌ L-serine + (6S)-5,6,7,8-tetrahydrofolate  (intracellular)
   Genes: CAHE_0589
   KEGG R00945

5. CDP-diacylglycerol:L-serine 3-phosphatidyltransferase, EC 2.7.8.8
   H(+) + CMP + 3-sn-phosphatidyl-L-serine ⇌ a CDP-diacylglycerol + L-serine  (intracellular)
   Genes: CAHE_0380
   KEGG R01800

6. L-Serine:glyoxylate aminotransferase, EC 2.6.1.45
   L-serine + glyoxylate ⇌ glycine + 3-hydroxypyruvate  (intracellular)
   Genes: CAHE_0589
   KEGG R00588

Genes: CAHE_0692, CAHE_0589, CAHE_0581, CAHE_0380

Subsystem: Glycine, serine and threonine metabolism